A KEGG organism pathway
Organism: Acinetobacter baumannii LAC-4 (Prokaryotes > Bacteria > other Gammaproteobacteria > Acinetobacter)
Projected from a reference pathway through KEGG orthologs, so not all of it need apply to this organism.

## Reactions
- trans-3-Chloro-2-propene-1-ol => trans-3-Chloroallyl aldehyde. trans-3-Chloro-2-propene-1-ol + NAD+ <=> trans-3-Chloroallyl aldehyde + NADH + H+ (R05233, EC 1.1.1.1). Catalysed by alcohol dehydrogenase: ABLAC_14750, ABLAC_07730; S-(hydroxymethyl)glutathione dehydrogenase / alcohol dehydrogenase: ABLAC_26270, ABLAC_32440; alcohol dehydrogenase: ABLAC_14150.
- cis-3-Chloro-2-propene-1-ol => cis-3-Chloroallyl aldehyde. cis-3-Chloro-2-propene-1-ol + NAD+ <=> cis-3-Chloroallyl aldehyde + NADH + H+ (R05234, EC 1.1.1.1). Catalysed by alcohol dehydrogenase: ABLAC_14750, ABLAC_07730; S-(hydroxymethyl)glutathione dehydrogenase / alcohol dehydrogenase: ABLAC_26270, ABLAC_32440; alcohol dehydrogenase: ABLAC_14150.

The pathway described above: Chloroalkane and chloroalkene degradation - Acinetobacter baumannii LAC-4
KEGG pathway abal00625
Class: Metabolism > Xenobiotics biodegradation and metabolism
